One subsystem of ec3HP (hongzhonglu/Unified_Yeast_GEMs_Database), a genome-scale metabolic model of Saccharomyces cerevisiae S288C: 3169 reactions and 381 genes (part 4 of 18).
The model file names no subsystems; reactions are grouped by the subsystem or pathway that their identifiers have in BiGG, VMH, KEGG or MetaCyc, so a group may be only a fragment of its pathway.

674. ceramide-3 synthase (24C) (No1)
   ceramide-2 (C24) [endoplasmic reticulum] + H+ [endoplasmic reticulum] + NADPH [endoplasmic reticulum] + oxygen [endoplasmic reticulum] + 3.08642e-07 prot_Q03529 [cytoplasm] -> ceramide-3 (C24) [endoplasmic reticulum] + H2O [endoplasmic reticulum] + NADP(+) [endoplasmic reticulum]
   Genes: SCS7 [YMR272C]

675. ceramide-3 (Phytosphingosine:n-C24:0OH) transport
   ceramide-3 (C24) [endoplasmic reticulum] -> ceramide-3 (C24) [Golgi]

676. ceramide-3 (C24) [Golgi] SLIME rxn
   ceramide-3 (C24) [Golgi] -> 0.684141 ceramide backbone [Golgi] + 0.284483 C18:0 chain [cytoplasm] + 0.368644 C24:0 chain [cytoplasm]

677. ceramide-3 (Phytosphingosine:n-C24:0OH) transport (reversible)
   ceramide-3 (C24) [Golgi] -> ceramide-3 (C24) [endoplasmic reticulum]

678. ceramide-4 synthase (24C) (No1)
   ceramide-3 (C24) [endoplasmic reticulum] + H+ [endoplasmic reticulum] + NADPH [endoplasmic reticulum] + oxygen [endoplasmic reticulum] + 3.08642e-07 prot_Q03529 [cytoplasm] -> ceramide-4 (C24) [endoplasmic reticulum] + H2O [endoplasmic reticulum] + NADP(+) [endoplasmic reticulum]
   Genes: SCS7 [YMR272C]

679. ceramide transport (reversible)
   ceramide-4 (C24) [endoplasmic reticulum] -> ceramide-4 (C24) [Golgi]

680. ceramide transport
   ceramide-4 (C24) [Golgi] -> ceramide-4 (C24) [endoplasmic reticulum]

681. ceramide-4 (C24) [Golgi] SLIME rxn
   ceramide-4 (C24) [Golgi] -> 0.70014 ceramide backbone [Golgi] + 0.284483 C18:0 chain [cytoplasm] + 0.368644 C24:0 chain [cytoplasm]

682. IPC synthase (PI (1-16:0, 2-16:1) ceramide-4 (C24)) (No1)
   ceramide-4 (C24) [Golgi] + 1-phosphatidyl-1D-myo-inositol (1-16:0, 2-16:1) [Golgi membrane] + 2.81436e-07 prot_Q06346 [cytoplasm] + 2.81436e-07 prot_P36107 [cytoplasm] -> inositol-P-ceramide D (C24) [Golgi] + diglyceride (1-16:0, 2-16:1) [Golgi membrane]
   Genes: KEI1 [YDR367W] and AUR1 [YKL004W]

683. inositol-P-ceramide D (C24) [Golgi] SLIME rxn
   inositol-P-ceramide D (C24) [Golgi] -> 0.942262 inositol-P-ceramide backbone [Golgi] + 0.284483 C18:0 chain [cytoplasm] + 0.368644 C24:0 chain [cytoplasm]

684. IPC transport
   inositol-P-ceramide D (C24) [Golgi] -> inositol-P-ceramide D (C24) [endoplasmic reticulum]

685. IPC transport (reversible)
   inositol-P-ceramide D (C24) [endoplasmic reticulum] -> inositol-P-ceramide D (C24) [Golgi]

686. IPC synthase (PI (1-16:1, 2-16:1) ceramide-4 (C24)) (No1)
   ceramide-4 (C24) [Golgi] + 1-phosphatidyl-1D-myo-inositol (1-16:1, 2-16:1) [Golgi membrane] + 2.81436e-07 prot_Q06346 [cytoplasm] + 2.81436e-07 prot_P36107 [cytoplasm] -> inositol-P-ceramide D (C24) [Golgi] + diglyceride (1-16:1, 2-16:1) [Golgi membrane]
   Genes: KEI1 [YDR367W] and AUR1 [YKL004W]

687. IPC synthase (PI (1-18:0, 2-16:1) ceramide-4 (C24)) (No1)
   ceramide-4 (C24) [Golgi] + 1-phosphatidyl-1D-myo-inositol (1-18:0, 2-16:1) [Golgi membrane] + 2.81436e-07 prot_Q06346 [cytoplasm] + 2.81436e-07 prot_P36107 [cytoplasm] -> inositol-P-ceramide D (C24) [Golgi] + diglyceride (1-18:0, 2-16:1) [Golgi membrane]
   Genes: KEI1 [YDR367W] and AUR1 [YKL004W]

688. IPC synthase (PI (1-18:1, 2-16:1) ceramide-4 (C24)) (No1)
   ceramide-4 (C24) [Golgi] + 1-phosphatidyl-1D-myo-inositol (1-18:1, 2-16:1) [Golgi membrane] + 2.81436e-07 prot_Q06346 [cytoplasm] + 2.81436e-07 prot_P36107 [cytoplasm] -> inositol-P-ceramide D (C24) [Golgi] + diglyceride (1-18:1, 2-16:1) [Golgi membrane]
   Genes: KEI1 [YDR367W] and AUR1 [YKL004W]

689. IPC synthase (PI (1-16:0, 2-18:1) ceramide-4 (C24)) (No1)
   ceramide-4 (C24) [Golgi] + 1-phosphatidyl-1D-myo-inositol (1-16:0, 2-18:1) [Golgi membrane] + 2.81436e-07 prot_Q06346 [cytoplasm] + 2.81436e-07 prot_P36107 [cytoplasm] -> inositol-P-ceramide D (C24) [Golgi] + diglyceride (1-16:0, 2-18:1) [Golgi membrane]
   Genes: KEI1 [YDR367W] and AUR1 [YKL004W]

690. IPC synthase (PI (1-16:1, 2-18:1) ceramide-4 (C24)) (No1)
   ceramide-4 (C24) [Golgi] + 1-phosphatidyl-1D-myo-inositol (1-16:1, 2-18:1) [Golgi membrane] + 2.81436e-07 prot_Q06346 [cytoplasm] + 2.81436e-07 prot_P36107 [cytoplasm] -> inositol-P-ceramide D (C24) [Golgi] + diglyceride (1-16:1, 2-18:1) [Golgi membrane]
   Genes: KEI1 [YDR367W] and AUR1 [YKL004W]

691. IPC synthase (PI (1-18:0, 2-18:1) ceramide-4 (C24)) (No1)
   ceramide-4 (C24) [Golgi] + 1-phosphatidyl-1D-myo-inositol (1-18:0, 2-18:1) [Golgi membrane] + 2.81436e-07 prot_Q06346 [cytoplasm] + 2.81436e-07 prot_P36107 [cytoplasm] -> inositol-P-ceramide D (C24) [Golgi] + diglyceride (1-18:0, 2-18:1) [Golgi membrane]
   Genes: KEI1 [YDR367W] and AUR1 [YKL004W]

692. IPC synthase (PI (1-18:1, 2-18:1) ceramide-4 (C24)) (No1)
   ceramide-4 (C24) [Golgi] + 1-phosphatidyl-1D-myo-inositol (1-18:1, 2-18:1) [Golgi membrane] + 2.81436e-07 prot_Q06346 [cytoplasm] + 2.81436e-07 prot_P36107 [cytoplasm] -> inositol-P-ceramide D (C24) [Golgi] + diglyceride (1-18:1, 2-18:1) [Golgi membrane]
   Genes: KEI1 [YDR367W] and AUR1 [YKL004W]

693. IPC synthase (PI (1-16:0, 2-16:1) ceramide-3 (C24)) (No1)
   ceramide-3 (C24) [Golgi] + 1-phosphatidyl-1D-myo-inositol (1-16:0, 2-16:1) [Golgi membrane] + 2.81436e-07 prot_Q06346 [cytoplasm] + 2.81436e-07 prot_P36107 [cytoplasm] -> inositol-P-ceramide C (C24) [Golgi] + diglyceride (1-16:0, 2-16:1) [Golgi membrane]
   Genes: KEI1 [YDR367W] and AUR1 [YKL004W]

694. inositol-P-ceramide C (C24) [Golgi] SLIME rxn
   inositol-P-ceramide C (C24) [Golgi] -> 0.926263 inositol-P-ceramide backbone [Golgi] + 0.284483 C18:0 chain [cytoplasm] + 0.368644 C24:0 chain [cytoplasm]

695. IPC transport
   inositol-P-ceramide C (C24) [Golgi] -> inositol-P-ceramide C (C24) [endoplasmic reticulum]

696. IPC transport (reversible)
   inositol-P-ceramide C (C24) [endoplasmic reticulum] -> inositol-P-ceramide C (C24) [Golgi]

697. IPC synthase (PI (1-16:1, 2-16:1) ceramide-3 (C24)) (No1)
   ceramide-3 (C24) [Golgi] + 1-phosphatidyl-1D-myo-inositol (1-16:1, 2-16:1) [Golgi membrane] + 2.81436e-07 prot_Q06346 [cytoplasm] + 2.81436e-07 prot_P36107 [cytoplasm] -> inositol-P-ceramide C (C24) [Golgi] + diglyceride (1-16:1, 2-16:1) [Golgi membrane]
   Genes: KEI1 [YDR367W] and AUR1 [YKL004W]

698. IPC synthase (PI (1-18:0, 2-16:1) ceramide-3 (C24)) (No1)
   ceramide-3 (C24) [Golgi] + 1-phosphatidyl-1D-myo-inositol (1-18:0, 2-16:1) [Golgi membrane] + 2.81436e-07 prot_Q06346 [cytoplasm] + 2.81436e-07 prot_P36107 [cytoplasm] -> inositol-P-ceramide C (C24) [Golgi] + diglyceride (1-18:0, 2-16:1) [Golgi membrane]
   Genes: KEI1 [YDR367W] and AUR1 [YKL004W]

699. IPC synthase (PI (1-18:1, 2-16:1) ceramide-3 (C24)) (No1)
   ceramide-3 (C24) [Golgi] + 1-phosphatidyl-1D-myo-inositol (1-18:1, 2-16:1) [Golgi membrane] + 2.81436e-07 prot_Q06346 [cytoplasm] + 2.81436e-07 prot_P36107 [cytoplasm] -> inositol-P-ceramide C (C24) [Golgi] + diglyceride (1-18:1, 2-16:1) [Golgi membrane]
   Genes: KEI1 [YDR367W] and AUR1 [YKL004W]

700. IPC synthase (PI (1-16:0, 2-18:1) ceramide-3 (C24)) (No1)
   ceramide-3 (C24) [Golgi] + 1-phosphatidyl-1D-myo-inositol (1-16:0, 2-18:1) [Golgi membrane] + 2.81436e-07 prot_Q06346 [cytoplasm] + 2.81436e-07 prot_P36107 [cytoplasm] -> inositol-P-ceramide C (C24) [Golgi] + diglyceride (1-16:0, 2-18:1) [Golgi membrane]
   Genes: KEI1 [YDR367W] and AUR1 [YKL004W]

701. IPC synthase (PI (1-16:1, 2-18:1) ceramide-3 (C24)) (No1)
   ceramide-3 (C24) [Golgi] + 1-phosphatidyl-1D-myo-inositol (1-16:1, 2-18:1) [Golgi membrane] + 2.81436e-07 prot_Q06346 [cytoplasm] + 2.81436e-07 prot_P36107 [cytoplasm] -> inositol-P-ceramide C (C24) [Golgi] + diglyceride (1-16:1, 2-18:1) [Golgi membrane]
   Genes: KEI1 [YDR367W] and AUR1 [YKL004W]

702. IPC synthase (PI (1-18:0, 2-18:1) ceramide-3 (C24)) (No1)
   ceramide-3 (C24) [Golgi] + 1-phosphatidyl-1D-myo-inositol (1-18:0, 2-18:1) [Golgi membrane] + 2.81436e-07 prot_Q06346 [cytoplasm] + 2.81436e-07 prot_P36107 [cytoplasm] -> inositol-P-ceramide C (C24) [Golgi] + diglyceride (1-18:0, 2-18:1) [Golgi membrane]
   Genes: KEI1 [YDR367W] and AUR1 [YKL004W]

703. IPC synthase (PI (1-18:1, 2-18:1) ceramide-3 (C24)) (No1)
   ceramide-3 (C24) [Golgi] + 1-phosphatidyl-1D-myo-inositol (1-18:1, 2-18:1) [Golgi membrane] + 2.81436e-07 prot_Q06346 [cytoplasm] + 2.81436e-07 prot_P36107 [cytoplasm] -> inositol-P-ceramide C (C24) [Golgi] + diglyceride (1-18:1, 2-18:1) [Golgi membrane]
   Genes: KEI1 [YDR367W] and AUR1 [YKL004W]

704. ceramide-2 (C24) [Golgi] SLIME rxn
   ceramide-2 (C24) [Golgi] -> 0.668141 ceramide backbone [Golgi] + 0.284483 C18:0 chain [cytoplasm] + 0.368644 C24:0 chain [cytoplasm]

705. IPC synthase (PI (1-16:0, 2-16:1) ceramide-2 (C24)) (No1)
   ceramide-2 (C24) [Golgi] + 1-phosphatidyl-1D-myo-inositol (1-16:0, 2-16:1) [Golgi membrane] + 2.81436e-07 prot_Q06346 [cytoplasm] + 2.81436e-07 prot_P36107 [cytoplasm] -> inositol-P-ceramide B (C24) [Golgi] + diglyceride (1-16:0, 2-16:1) [Golgi membrane]
   Genes: KEI1 [YDR367W] and AUR1 [YKL004W]

706. inositol-P-ceramide B (C24) [Golgi] SLIME rxn
   inositol-P-ceramide B (C24) [Golgi] -> 0.910264 inositol-P-ceramide backbone [Golgi] + 0.284483 C18:0 chain [cytoplasm] + 0.368644 C24:0 chain [cytoplasm]

707. IPC transport
   inositol-P-ceramide B (C24) [Golgi] -> inositol-P-ceramide B (C24) [endoplasmic reticulum]

708. IPC transport (reversible)
   inositol-P-ceramide B (C24) [endoplasmic reticulum] -> inositol-P-ceramide B (C24) [Golgi]

709. IPC synthase (PI (1-16:1, 2-16:1) ceramide-2 (C24)) (No1)
   ceramide-2 (C24) [Golgi] + 1-phosphatidyl-1D-myo-inositol (1-16:1, 2-16:1) [Golgi membrane] + 2.81436e-07 prot_Q06346 [cytoplasm] + 2.81436e-07 prot_P36107 [cytoplasm] -> inositol-P-ceramide B (C24) [Golgi] + diglyceride (1-16:1, 2-16:1) [Golgi membrane]
   Genes: KEI1 [YDR367W] and AUR1 [YKL004W]

710. IPC synthase (PI (1-18:0, 2-16:1) ceramide-2 (C24)) (No1)
   ceramide-2 (C24) [Golgi] + 1-phosphatidyl-1D-myo-inositol (1-18:0, 2-16:1) [Golgi membrane] + 2.81436e-07 prot_Q06346 [cytoplasm] + 2.81436e-07 prot_P36107 [cytoplasm] -> inositol-P-ceramide B (C24) [Golgi] + diglyceride (1-18:0, 2-16:1) [Golgi membrane]
   Genes: KEI1 [YDR367W] and AUR1 [YKL004W]

711. IPC synthase (PI (1-18:1, 2-16:1) ceramide-2 (C24)) (No1)
   ceramide-2 (C24) [Golgi] + 1-phosphatidyl-1D-myo-inositol (1-18:1, 2-16:1) [Golgi membrane] + 2.81436e-07 prot_Q06346 [cytoplasm] + 2.81436e-07 prot_P36107 [cytoplasm] -> inositol-P-ceramide B (C24) [Golgi] + diglyceride (1-18:1, 2-16:1) [Golgi membrane]
   Genes: KEI1 [YDR367W] and AUR1 [YKL004W]

712. IPC synthase (PI (1-16:0, 2-18:1) ceramide-2 (C24)) (No1)
   ceramide-2 (C24) [Golgi] + 1-phosphatidyl-1D-myo-inositol (1-16:0, 2-18:1) [Golgi membrane] + 2.81436e-07 prot_Q06346 [cytoplasm] + 2.81436e-07 prot_P36107 [cytoplasm] -> inositol-P-ceramide B (C24) [Golgi] + diglyceride (1-16:0, 2-18:1) [Golgi membrane]
   Genes: KEI1 [YDR367W] and AUR1 [YKL004W]

713. IPC synthase (PI (1-16:1, 2-18:1) ceramide-2 (C24)) (No1)
   ceramide-2 (C24) [Golgi] + 1-phosphatidyl-1D-myo-inositol (1-16:1, 2-18:1) [Golgi membrane] + 2.81436e-07 prot_Q06346 [cytoplasm] + 2.81436e-07 prot_P36107 [cytoplasm] -> inositol-P-ceramide B (C24) [Golgi] + diglyceride (1-16:1, 2-18:1) [Golgi membrane]
   Genes: KEI1 [YDR367W] and AUR1 [YKL004W]

714. IPC synthase (PI (1-18:0, 2-18:1) ceramide-2 (C24)) (No1)
   ceramide-2 (C24) [Golgi] + 1-phosphatidyl-1D-myo-inositol (1-18:0, 2-18:1) [Golgi membrane] + 2.81436e-07 prot_Q06346 [cytoplasm] + 2.81436e-07 prot_P36107 [cytoplasm] -> inositol-P-ceramide B (C24) [Golgi] + diglyceride (1-18:0, 2-18:1) [Golgi membrane]
   Genes: KEI1 [YDR367W] and AUR1 [YKL004W]

715. IPC synthase (PI (1-18:1, 2-18:1) ceramide-2 (C24)) (No1)
   ceramide-2 (C24) [Golgi] + 1-phosphatidyl-1D-myo-inositol (1-18:1, 2-18:1) [Golgi membrane] + 2.81436e-07 prot_Q06346 [cytoplasm] + 2.81436e-07 prot_P36107 [cytoplasm] -> inositol-P-ceramide B (C24) [Golgi] + diglyceride (1-18:1, 2-18:1) [Golgi membrane]
   Genes: KEI1 [YDR367W] and AUR1 [YKL004W]

716. ceramide-2 synthase (24C) (No2)
   0.00469219 prot_Q03579 [cytoplasm] + 0.00469219 prot_P28496 [cytoplasm] + pmet_r_0265 [endoplasmic reticulum] -> ceramide-2 (C24) [endoplasmic reticulum] + CoA [endoplasmic reticulum] + H+ [endoplasmic reticulum]
   Genes: LAC1 [YKL008C] and LIP1 [YMR298W]

717. ceramide-2 synthase (26C) (No1)
   0.00469219 prot_P38703 [cytoplasm] + 0.00469219 prot_Q03579 [cytoplasm] + pmet_r_0266 [endoplasmic reticulum] -> ceramide-2 (C26) [endoplasmic reticulum] + CoA [endoplasmic reticulum] + H+ [endoplasmic reticulum]
   Genes: LAG1 [YHL003C] and LIP1 [YMR298W]

718. ceramide transport (reversible)
   ceramide-2 (C26) [endoplasmic reticulum] -> ceramide-2 (C26) [Golgi]

719. ceramide transport
   ceramide-2 (C26) [Golgi] -> ceramide-2 (C26) [endoplasmic reticulum]

720. ceramide-3 synthase (26C) (No1)
   ceramide-2 (C26) [endoplasmic reticulum] + H+ [endoplasmic reticulum] + NADPH [endoplasmic reticulum] + oxygen [endoplasmic reticulum] + 3.08642e-07 prot_Q03529 [cytoplasm] -> ceramide-3 (C26) [endoplasmic reticulum] + H2O [endoplasmic reticulum] + NADP(+) [endoplasmic reticulum]
   Genes: SCS7 [YMR272C]

721. ceramide-3 (Phytosphingosine:n-C26:0OH) transport
   ceramide-3 (C26) [endoplasmic reticulum] -> ceramide-3 (C26) [Golgi]

722. ceramide-3 (C26) [Golgi] SLIME rxn
   ceramide-3 (C26) [Golgi] -> 0.712194 ceramide backbone [Golgi] + 0.284483 C18:0 chain [cytoplasm] + 0.396698 C26:0 chain [cytoplasm]

723. ceramide-3 (Phytosphingosine:n-C26:0OH) transport (reversible)
   ceramide-3 (C26) [Golgi] -> ceramide-3 (C26) [endoplasmic reticulum]

724. ceramide-4 synthase (26C) (No1)
   ceramide-3 (C26) [endoplasmic reticulum] + H+ [endoplasmic reticulum] + NADPH [endoplasmic reticulum] + oxygen [endoplasmic reticulum] + 3.08642e-07 prot_Q03529 [cytoplasm] -> ceramide-4 (C26) [endoplasmic reticulum] + H2O [endoplasmic reticulum] + NADP(+) [endoplasmic reticulum]
   Genes: SCS7 [YMR272C]

725. ceramide transport (reversible)
   ceramide-4 (C26) [endoplasmic reticulum] -> ceramide-4 (C26) [Golgi]

726. ceramide transport
   ceramide-4 (C26) [Golgi] -> ceramide-4 (C26) [endoplasmic reticulum]

727. ceramide-4 (C26) [Golgi] SLIME rxn
   ceramide-4 (C26) [Golgi] -> 0.728194 ceramide backbone [Golgi] + 0.284483 C18:0 chain [cytoplasm] + 0.396698 C26:0 chain [cytoplasm]

728. IPC synthase (PI (1-16:0, 2-16:1) ceramide-4 (C26)) (No1)
   ceramide-4 (C26) [Golgi] + 1-phosphatidyl-1D-myo-inositol (1-16:0, 2-16:1) [Golgi membrane] + 2.81436e-07 prot_Q06346 [cytoplasm] + 2.81436e-07 prot_P36107 [cytoplasm] -> inositol-P-ceramide D (C26) [Golgi] + diglyceride (1-16:0, 2-16:1) [Golgi membrane]
   Genes: KEI1 [YDR367W] and AUR1 [YKL004W]

729. inositol-P-ceramide D (C26) [Golgi] SLIME rxn
   inositol-P-ceramide D (C26) [Golgi] -> 0.970316 inositol-P-ceramide backbone [Golgi] + 0.284483 C18:0 chain [cytoplasm] + 0.396698 C26:0 chain [cytoplasm]

730. IPC transport
   inositol-P-ceramide D (C26) [Golgi] -> inositol-P-ceramide D (C26) [endoplasmic reticulum]

731. IPC transport (reversible)
   inositol-P-ceramide D (C26) [endoplasmic reticulum] -> inositol-P-ceramide D (C26) [Golgi]

732. IPC synthase (PI (1-16:1, 2-16:1) ceramide-4 (C26)) (No1)
   ceramide-4 (C26) [Golgi] + 1-phosphatidyl-1D-myo-inositol (1-16:1, 2-16:1) [Golgi membrane] + 2.81436e-07 prot_Q06346 [cytoplasm] + 2.81436e-07 prot_P36107 [cytoplasm] -> inositol-P-ceramide D (C26) [Golgi] + diglyceride (1-16:1, 2-16:1) [Golgi membrane]
   Genes: KEI1 [YDR367W] and AUR1 [YKL004W]

733. IPC synthase (PI (1-18:0, 2-16:1) ceramide-4 (C26)) (No1)
   ceramide-4 (C26) [Golgi] + 1-phosphatidyl-1D-myo-inositol (1-18:0, 2-16:1) [Golgi membrane] + 2.81436e-07 prot_Q06346 [cytoplasm] + 2.81436e-07 prot_P36107 [cytoplasm] -> inositol-P-ceramide D (C26) [Golgi] + diglyceride (1-18:0, 2-16:1) [Golgi membrane]
   Genes: KEI1 [YDR367W] and AUR1 [YKL004W]

734. IPC synthase (PI (1-18:1, 2-16:1) ceramide-4 (C26)) (No1)
   ceramide-4 (C26) [Golgi] + 1-phosphatidyl-1D-myo-inositol (1-18:1, 2-16:1) [Golgi membrane] + 2.81436e-07 prot_Q06346 [cytoplasm] + 2.81436e-07 prot_P36107 [cytoplasm] -> inositol-P-ceramide D (C26) [Golgi] + diglyceride (1-18:1, 2-16:1) [Golgi membrane]
   Genes: KEI1 [YDR367W] and AUR1 [YKL004W]

735. IPC synthase (PI (1-16:0, 2-18:1) ceramide-4 (C26)) (No1)
   ceramide-4 (C26) [Golgi] + 1-phosphatidyl-1D-myo-inositol (1-16:0, 2-18:1) [Golgi membrane] + 2.81436e-07 prot_Q06346 [cytoplasm] + 2.81436e-07 prot_P36107 [cytoplasm] -> inositol-P-ceramide D (C26) [Golgi] + diglyceride (1-16:0, 2-18:1) [Golgi membrane]
   Genes: KEI1 [YDR367W] and AUR1 [YKL004W]

736. IPC synthase (PI (1-16:1, 2-18:1) ceramide-4 (C26)) (No1)
   ceramide-4 (C26) [Golgi] + 1-phosphatidyl-1D-myo-inositol (1-16:1, 2-18:1) [Golgi membrane] + 2.81436e-07 prot_Q06346 [cytoplasm] + 2.81436e-07 prot_P36107 [cytoplasm] -> inositol-P-ceramide D (C26) [Golgi] + diglyceride (1-16:1, 2-18:1) [Golgi membrane]
   Genes: KEI1 [YDR367W] and AUR1 [YKL004W]

737. IPC synthase (PI (1-18:0, 2-18:1) ceramide-4 (C26)) (No1)
   ceramide-4 (C26) [Golgi] + 1-phosphatidyl-1D-myo-inositol (1-18:0, 2-18:1) [Golgi membrane] + 2.81436e-07 prot_Q06346 [cytoplasm] + 2.81436e-07 prot_P36107 [cytoplasm] -> inositol-P-ceramide D (C26) [Golgi] + diglyceride (1-18:0, 2-18:1) [Golgi membrane]
   Genes: KEI1 [YDR367W] and AUR1 [YKL004W]

738. IPC synthase (PI (1-18:1, 2-18:1) ceramide-4 (C26)) (No1)
   ceramide-4 (C26) [Golgi] + 1-phosphatidyl-1D-myo-inositol (1-18:1, 2-18:1) [Golgi membrane] + 2.81436e-07 prot_Q06346 [cytoplasm] + 2.81436e-07 prot_P36107 [cytoplasm] -> inositol-P-ceramide D (C26) [Golgi] + diglyceride (1-18:1, 2-18:1) [Golgi membrane]
   Genes: KEI1 [YDR367W] and AUR1 [YKL004W]

739. IPC synthase (PI (1-16:0, 2-16:1) ceramide-3 (C26)) (No1)
   ceramide-3 (C26) [Golgi] + 1-phosphatidyl-1D-myo-inositol (1-16:0, 2-16:1) [Golgi membrane] + 2.81436e-07 prot_Q06346 [cytoplasm] + 2.81436e-07 prot_P36107 [cytoplasm] -> inositol-P-ceramide C (C26) [Golgi] + diglyceride (1-16:0, 2-16:1) [Golgi membrane]
   Genes: KEI1 [YDR367W] and AUR1 [YKL004W]

740. inositol-P-ceramide C (C26) [Golgi] SLIME rxn
   inositol-P-ceramide C (C26) [Golgi] -> 0.954317 inositol-P-ceramide backbone [Golgi] + 0.284483 C18:0 chain [cytoplasm] + 0.396698 C26:0 chain [cytoplasm]

741. IPC transport
   inositol-P-ceramide C (C26) [Golgi] -> inositol-P-ceramide C (C26) [endoplasmic reticulum]

742. IPC transport (reversible)
   inositol-P-ceramide C (C26) [endoplasmic reticulum] -> inositol-P-ceramide C (C26) [Golgi]

743. IPC synthase (PI (1-16:1, 2-16:1) ceramide-3 (C26)) (No1)
   ceramide-3 (C26) [Golgi] + 1-phosphatidyl-1D-myo-inositol (1-16:1, 2-16:1) [Golgi membrane] + 2.81436e-07 prot_Q06346 [cytoplasm] + 2.81436e-07 prot_P36107 [cytoplasm] -> inositol-P-ceramide C (C26) [Golgi] + diglyceride (1-16:1, 2-16:1) [Golgi membrane]
   Genes: KEI1 [YDR367W] and AUR1 [YKL004W]

744. IPC synthase (PI (1-18:0, 2-16:1) ceramide-3 (C26)) (No1)
   ceramide-3 (C26) [Golgi] + 1-phosphatidyl-1D-myo-inositol (1-18:0, 2-16:1) [Golgi membrane] + 2.81436e-07 prot_Q06346 [cytoplasm] + 2.81436e-07 prot_P36107 [cytoplasm] -> inositol-P-ceramide C (C26) [Golgi] + diglyceride (1-18:0, 2-16:1) [Golgi membrane]
   Genes: KEI1 [YDR367W] and AUR1 [YKL004W]

745. IPC synthase (PI (1-18:1, 2-16:1) ceramide-3 (C26)) (No1)
   ceramide-3 (C26) [Golgi] + 1-phosphatidyl-1D-myo-inositol (1-18:1, 2-16:1) [Golgi membrane] + 2.81436e-07 prot_Q06346 [cytoplasm] + 2.81436e-07 prot_P36107 [cytoplasm] -> inositol-P-ceramide C (C26) [Golgi] + diglyceride (1-18:1, 2-16:1) [Golgi membrane]
   Genes: KEI1 [YDR367W] and AUR1 [YKL004W]

746. IPC synthase (PI (1-16:0, 2-18:1) ceramide-3 (C26)) (No1)
   ceramide-3 (C26) [Golgi] + 1-phosphatidyl-1D-myo-inositol (1-16:0, 2-18:1) [Golgi membrane] + 2.81436e-07 prot_Q06346 [cytoplasm] + 2.81436e-07 prot_P36107 [cytoplasm] -> inositol-P-ceramide C (C26) [Golgi] + diglyceride (1-16:0, 2-18:1) [Golgi membrane]
   Genes: KEI1 [YDR367W] and AUR1 [YKL004W]

747. IPC synthase (PI (1-16:1, 2-18:1) ceramide-3 (C26)) (No1)
   ceramide-3 (C26) [Golgi] + 1-phosphatidyl-1D-myo-inositol (1-16:1, 2-18:1) [Golgi membrane] + 2.81436e-07 prot_Q06346 [cytoplasm] + 2.81436e-07 prot_P36107 [cytoplasm] -> inositol-P-ceramide C (C26) [Golgi] + diglyceride (1-16:1, 2-18:1) [Golgi membrane]
   Genes: KEI1 [YDR367W] and AUR1 [YKL004W]

748. IPC synthase (PI (1-18:0, 2-18:1) ceramide-3 (C26)) (No1)
   ceramide-3 (C26) [Golgi] + 1-phosphatidyl-1D-myo-inositol (1-18:0, 2-18:1) [Golgi membrane] + 2.81436e-07 prot_Q06346 [cytoplasm] + 2.81436e-07 prot_P36107 [cytoplasm] -> inositol-P-ceramide C (C26) [Golgi] + diglyceride (1-18:0, 2-18:1) [Golgi membrane]
   Genes: KEI1 [YDR367W] and AUR1 [YKL004W]

749. IPC synthase (PI (1-18:1, 2-18:1) ceramide-3 (C26)) (No1)
   ceramide-3 (C26) [Golgi] + 1-phosphatidyl-1D-myo-inositol (1-18:1, 2-18:1) [Golgi membrane] + 2.81436e-07 prot_Q06346 [cytoplasm] + 2.81436e-07 prot_P36107 [cytoplasm] -> inositol-P-ceramide C (C26) [Golgi] + diglyceride (1-18:1, 2-18:1) [Golgi membrane]
   Genes: KEI1 [YDR367W] and AUR1 [YKL004W]

750. ceramide-2 (C26) [Golgi] SLIME rxn
   ceramide-2 (C26) [Golgi] -> 0.696195 ceramide backbone [Golgi] + 0.284483 C18:0 chain [cytoplasm] + 0.396698 C26:0 chain [cytoplasm]

751. IPC synthase (PI (1-16:0, 2-16:1) ceramide-2 (C26)) (No1)
   ceramide-2 (C26) [Golgi] + 1-phosphatidyl-1D-myo-inositol (1-16:0, 2-16:1) [Golgi membrane] + 2.81436e-07 prot_Q06346 [cytoplasm] + 2.81436e-07 prot_P36107 [cytoplasm] -> inositol-P-ceramide B (C26) [Golgi] + diglyceride (1-16:0, 2-16:1) [Golgi membrane]
   Genes: KEI1 [YDR367W] and AUR1 [YKL004W]

752. inositol-P-ceramide B (C26) [Golgi] SLIME rxn
   inositol-P-ceramide B (C26) [Golgi] -> 0.938317 inositol-P-ceramide backbone [Golgi] + 0.284483 C18:0 chain [cytoplasm] + 0.396698 C26:0 chain [cytoplasm]

753. IPC transport
   inositol-P-ceramide B (C26) [Golgi] -> inositol-P-ceramide B (C26) [endoplasmic reticulum]

754. IPC transport (reversible)
   inositol-P-ceramide B (C26) [endoplasmic reticulum] -> inositol-P-ceramide B (C26) [Golgi]

755. IPC synthase (PI (1-16:1, 2-16:1) ceramide-2 (C26)) (No1)
   ceramide-2 (C26) [Golgi] + 1-phosphatidyl-1D-myo-inositol (1-16:1, 2-16:1) [Golgi membrane] + 2.81436e-07 prot_Q06346 [cytoplasm] + 2.81436e-07 prot_P36107 [cytoplasm] -> inositol-P-ceramide B (C26) [Golgi] + diglyceride (1-16:1, 2-16:1) [Golgi membrane]
   Genes: KEI1 [YDR367W] and AUR1 [YKL004W]

756. IPC synthase (PI (1-18:0, 2-16:1) ceramide-2 (C26)) (No1)
   ceramide-2 (C26) [Golgi] + 1-phosphatidyl-1D-myo-inositol (1-18:0, 2-16:1) [Golgi membrane] + 2.81436e-07 prot_Q06346 [cytoplasm] + 2.81436e-07 prot_P36107 [cytoplasm] -> inositol-P-ceramide B (C26) [Golgi] + diglyceride (1-18:0, 2-16:1) [Golgi membrane]
   Genes: KEI1 [YDR367W] and AUR1 [YKL004W]

757. IPC synthase (PI (1-18:1, 2-16:1) ceramide-2 (C26)) (No1)
   ceramide-2 (C26) [Golgi] + 1-phosphatidyl-1D-myo-inositol (1-18:1, 2-16:1) [Golgi membrane] + 2.81436e-07 prot_Q06346 [cytoplasm] + 2.81436e-07 prot_P36107 [cytoplasm] -> inositol-P-ceramide B (C26) [Golgi] + diglyceride (1-18:1, 2-16:1) [Golgi membrane]
   Genes: KEI1 [YDR367W] and AUR1 [YKL004W]

758. IPC synthase (PI (1-16:0, 2-18:1) ceramide-2 (C26)) (No1)
   ceramide-2 (C26) [Golgi] + 1-phosphatidyl-1D-myo-inositol (1-16:0, 2-18:1) [Golgi membrane] + 2.81436e-07 prot_Q06346 [cytoplasm] + 2.81436e-07 prot_P36107 [cytoplasm] -> inositol-P-ceramide B (C26) [Golgi] + diglyceride (1-16:0, 2-18:1) [Golgi membrane]
   Genes: KEI1 [YDR367W] and AUR1 [YKL004W]

759. IPC synthase (PI (1-16:1, 2-18:1) ceramide-2 (C26)) (No1)
   ceramide-2 (C26) [Golgi] + 1-phosphatidyl-1D-myo-inositol (1-16:1, 2-18:1) [Golgi membrane] + 2.81436e-07 prot_Q06346 [cytoplasm] + 2.81436e-07 prot_P36107 [cytoplasm] -> inositol-P-ceramide B (C26) [Golgi] + diglyceride (1-16:1, 2-18:1) [Golgi membrane]
   Genes: KEI1 [YDR367W] and AUR1 [YKL004W]

760. IPC synthase (PI (1-18:0, 2-18:1) ceramide-2 (C26)) (No1)
   ceramide-2 (C26) [Golgi] + 1-phosphatidyl-1D-myo-inositol (1-18:0, 2-18:1) [Golgi membrane] + 2.81436e-07 prot_Q06346 [cytoplasm] + 2.81436e-07 prot_P36107 [cytoplasm] -> inositol-P-ceramide B (C26) [Golgi] + diglyceride (1-18:0, 2-18:1) [Golgi membrane]
   Genes: KEI1 [YDR367W] and AUR1 [YKL004W]

761. IPC synthase (PI (1-18:1, 2-18:1) ceramide-2 (C26)) (No1)
   ceramide-2 (C26) [Golgi] + 1-phosphatidyl-1D-myo-inositol (1-18:1, 2-18:1) [Golgi membrane] + 2.81436e-07 prot_Q06346 [cytoplasm] + 2.81436e-07 prot_P36107 [cytoplasm] -> inositol-P-ceramide B (C26) [Golgi] + diglyceride (1-18:1, 2-18:1) [Golgi membrane]
   Genes: KEI1 [YDR367W] and AUR1 [YKL004W]

762. ceramide-2 synthase (26C) (No2)
   0.00469219 prot_Q03579 [cytoplasm] + 0.00469219 prot_P28496 [cytoplasm] + pmet_r_0266 [endoplasmic reticulum] -> ceramide-2 (C26) [endoplasmic reticulum] + CoA [endoplasmic reticulum] + H+ [endoplasmic reticulum]
   Genes: LAC1 [YKL008C] and LIP1 [YMR298W]

763. chitin deacetylase (No1)
   pmet_r_0271 [cytoplasm] + 5.0272e-07 prot_Q06702 [cytoplasm] -> acetate [cytoplasm] + chitosan [cell envelope] + H+ [cytoplasm]
   Genes: CDA1 [YLR307W]

764. acetate transport
   acetate [cytoplasm] -> acetate [extracellular]
   Genes: ADY2 [YCR010C]

765. acetate transport (reversible)
   acetate [extracellular] -> acetate [cytoplasm]
   Genes: ADY2 [YCR010C]

766. acetate transport
   acetate [cytoplasm] -> acetate [nucleus]

767. acetate transport (reversible)
   acetate [nucleus] -> acetate [cytoplasm]

768. chitin deacetylase (No2)
   pmet_r_0271 [cytoplasm] + 5.0272e-07 prot_Q06703 [cytoplasm] -> acetate [cytoplasm] + chitosan [cell envelope] + H+ [cytoplasm]
   Genes: CDA2 [YLR308W]

769. cis-prenyltransferase step 01 (No1)
   pmet_r_0281 [lipid particle] + 8.41751e-05 prot_P35196 [cytoplasm] -> diphosphate [lipid particle] + geranylgeranyl diphosphate [lipid particle]
   Genes: RER2 [YBR002C]

770. cis-prenyltransferase step 01 (No2)
   pmet_r_0281 [lipid particle] + 8.41751e-05 prot_Q03175 [cytoplasm] -> diphosphate [lipid particle] + geranylgeranyl diphosphate [lipid particle]
   Genes: SRT1 [YMR101C]

771. cis-prenyltransferase step 02 (No1)
   0.000816993 prot_P35196 [cytoplasm] + pmet_r_0282 [lipid particle] -> diphosphate [lipid particle] + pentaprenyl diphosphate [lipid particle]
   Genes: RER2 [YBR002C]

772. cis-prenyltransferase step 02 (No2)
   0.000816993 prot_Q03175 [cytoplasm] + pmet_r_0282 [lipid particle] -> diphosphate [lipid particle] + pentaprenyl diphosphate [lipid particle]
   Genes: SRT1 [YMR101C]

773. cis-prenyltransferase step 03 (No1)
   0.00750751 prot_P35196 [cytoplasm] + pmet_r_0283 [lipid particle] -> diphosphate [lipid particle] + hexaprenyl diphosphate [lipid particle]
   Genes: RER2 [YBR002C]

774. cis-prenyltransferase step 03 (No2)
   0.00750751 prot_Q03175 [cytoplasm] + pmet_r_0283 [lipid particle] -> diphosphate [lipid particle] + hexaprenyl diphosphate [lipid particle]
   Genes: SRT1 [YMR101C]

775. cis-prenyltransferase step 04 (No1)
   0.00750751 prot_P35196 [cytoplasm] + pmet_r_0284 [lipid particle] -> diphosphate [lipid particle] + heptaprenyl diphosphate [lipid particle]
   Genes: RER2 [YBR002C]

776. cis-prenyltransferase step 04 (No2)
   0.00750751 prot_Q03175 [cytoplasm] + pmet_r_0284 [lipid particle] -> diphosphate [lipid particle] + heptaprenyl diphosphate [lipid particle]
   Genes: SRT1 [YMR101C]

777. cis-prenyltransferase step 05 (No1)
   0.00750751 prot_P35196 [cytoplasm] + pmet_r_0285 [lipid particle] -> diphosphate [lipid particle] + octaprenyl diphosphate [lipid particle]
   Genes: RER2 [YBR002C]

778. cis-prenyltransferase step 05 (No2)
   0.00750751 prot_Q03175 [cytoplasm] + pmet_r_0285 [lipid particle] -> diphosphate [lipid particle] + octaprenyl diphosphate [lipid particle]
   Genes: SRT1 [YMR101C]

779. cis-prenyltransferase step 06 (No1)
   0.00750751 prot_P35196 [cytoplasm] + pmet_r_0286 [lipid particle] -> diphosphate [lipid particle] + nonaprenyl diphosphate [lipid particle]
   Genes: RER2 [YBR002C]

780. cis-prenyltransferase step 06 (No2)
   0.00750751 prot_Q03175 [cytoplasm] + pmet_r_0286 [lipid particle] -> diphosphate [lipid particle] + nonaprenyl diphosphate [lipid particle]
   Genes: SRT1 [YMR101C]

781. cis-prenyltransferase step 07 (No1)
   0.00750751 prot_P35196 [cytoplasm] + pmet_r_0287 [lipid particle] -> decaprenyl diphosphate [lipid particle] + diphosphate [lipid particle]
   Genes: RER2 [YBR002C]

782. cis-prenyltransferase step 07 (No2)
   0.00750751 prot_Q03175 [cytoplasm] + pmet_r_0287 [lipid particle] -> decaprenyl diphosphate [lipid particle] + diphosphate [lipid particle]
   Genes: SRT1 [YMR101C]

783. cis-prenyltransferase step 08 (No1)
   0.00750751 prot_P35196 [cytoplasm] + pmet_r_0288 [lipid particle] -> diphosphate [lipid particle] + undecaprenyl diphosphate [lipid particle]
   Genes: RER2 [YBR002C]

784. cis-prenyltransferase step 08 (No2)
   0.00750751 prot_Q03175 [cytoplasm] + pmet_r_0288 [lipid particle] -> diphosphate [lipid particle] + undecaprenyl diphosphate [lipid particle]
   Genes: SRT1 [YMR101C]

785. cis-prenyltransferase step 09 (No1)
   0.00750751 prot_P35196 [cytoplasm] + pmet_r_0289 [lipid particle] -> diphosphate [lipid particle] + dodecaprenyl diphosphate [lipid particle]
   Genes: RER2 [YBR002C]

786. cis-prenyltransferase step 09 (No2)
   0.00750751 prot_Q03175 [cytoplasm] + pmet_r_0289 [lipid particle] -> diphosphate [lipid particle] + dodecaprenyl diphosphate [lipid particle]
   Genes: SRT1 [YMR101C]

787. cis-prenyltransferase step 10 (No1)
   0.00750751 prot_P35196 [cytoplasm] + pmet_r_0290 [lipid particle] -> diphosphate [lipid particle] + tridecaprenyl diphosphate [lipid particle]
   Genes: RER2 [YBR002C]

788. cis-prenyltransferase step 10 (No2)
   0.00750751 prot_Q03175 [cytoplasm] + pmet_r_0290 [lipid particle] -> diphosphate [lipid particle] + tridecaprenyl diphosphate [lipid particle]
   Genes: SRT1 [YMR101C]

789. cis-prenyltransferase step 11 (No1)
   0.00750751 prot_P35196 [cytoplasm] + pmet_r_0291 [lipid particle] -> diphosphate [lipid particle] + tetradecaprenyl diphosphate [lipid particle]
   Genes: RER2 [YBR002C]

790. cis-prenyltransferase step 11 (No2)
   0.00750751 prot_Q03175 [cytoplasm] + pmet_r_0291 [lipid particle] -> diphosphate [lipid particle] + tetradecaprenyl diphosphate [lipid particle]
   Genes: SRT1 [YMR101C]

791. cis-prenyltransferase step 12 (No1)
   0.00750751 prot_P35196 [cytoplasm] + pmet_r_0292 [lipid particle] -> diphosphate [lipid particle] + pentadecaprenyl diphosphate [lipid particle]
   Genes: RER2 [YBR002C]

792. cis-prenyltransferase step 12 (No2)
   0.00750751 prot_Q03175 [cytoplasm] + pmet_r_0292 [lipid particle] -> diphosphate [lipid particle] + pentadecaprenyl diphosphate [lipid particle]
   Genes: SRT1 [YMR101C]

793. cis-prenyltransferase step 13 (No1)
   0.00750751 prot_P35196 [cytoplasm] + pmet_r_0293 [lipid particle] -> diphosphate [lipid particle] + hexadecaprenyl diphosphate [lipid particle]
   Genes: RER2 [YBR002C]

794. cis-prenyltransferase step 13 (No2)
   0.00750751 prot_Q03175 [cytoplasm] + pmet_r_0293 [lipid particle] -> diphosphate [lipid particle] + hexadecaprenyl diphosphate [lipid particle]
   Genes: SRT1 [YMR101C]

795. cis-prenyltransferase step 14 (No1)
   0.00750751 prot_P35196 [cytoplasm] + pmet_r_0294 [lipid particle] -> diphosphate [lipid particle] + heptadecaprenyl diphosphate [lipid particle]
   Genes: RER2 [YBR002C]

796. cis-prenyltransferase step 14 (No2)
   0.00750751 prot_Q03175 [cytoplasm] + pmet_r_0294 [lipid particle] -> diphosphate [lipid particle] + heptadecaprenyl diphosphate [lipid particle]
   Genes: SRT1 [YMR101C]

797. cis-prenyltransferase step 15 (No1)
   0.00750751 prot_P35196 [cytoplasm] + pmet_r_0295 [lipid particle] -> diphosphate [lipid particle] + octadecaprenyl diphosphate [lipid particle]
   Genes: RER2 [YBR002C]

798. cis-prenyltransferase step 15 (No2)
   0.00750751 prot_Q03175 [cytoplasm] + pmet_r_0295 [lipid particle] -> diphosphate [lipid particle] + octadecaprenyl diphosphate [lipid particle]
   Genes: SRT1 [YMR101C]

799. cis-prenyltransferase step 16 (No1)
   0.00750751 prot_P35196 [cytoplasm] + pmet_r_0296 [lipid particle] -> diphosphate [lipid particle] + nonadecaprenyl diphosphate [lipid particle]
   Genes: RER2 [YBR002C]

800. cis-prenyltransferase step 16 (No2)
   0.00750751 prot_Q03175 [cytoplasm] + pmet_r_0296 [lipid particle] -> diphosphate [lipid particle] + nonadecaprenyl diphosphate [lipid particle]
   Genes: SRT1 [YMR101C]

801. cis-prenyltransferase step 17 (No1)
   0.00750751 prot_P35196 [cytoplasm] + pmet_r_0297 [lipid particle] -> diphosphate [lipid particle] + icosaprenyl diphosphate [lipid particle]
   Genes: RER2 [YBR002C]

802. cis-prenyltransferase step 17 (No2)
   0.00750751 prot_Q03175 [cytoplasm] + pmet_r_0297 [lipid particle] -> diphosphate [lipid particle] + icosaprenyl diphosphate [lipid particle]
   Genes: SRT1 [YMR101C]

803. cis-prenyltransferase step 18 (No1)
   0.00750751 prot_P35196 [cytoplasm] + pmet_r_0298 [lipid particle] -> diphosphate [lipid particle] + henicosaprenyl diphosphate [lipid particle]
   Genes: RER2 [YBR002C]

804. cis-prenyltransferase step 18 (No2)
   0.00750751 prot_Q03175 [cytoplasm] + pmet_r_0298 [lipid particle] -> diphosphate [lipid particle] + henicosaprenyl diphosphate [lipid particle]
   Genes: SRT1 [YMR101C]

805. cis-prenyltransferase step 19 (No1)
   0.00750751 prot_P35196 [cytoplasm] + pmet_r_0299 [lipid particle] -> diphosphate [lipid particle] + docosaprenyl diphosphate [lipid particle]
   Genes: RER2 [YBR002C]

806. cis-prenyltransferase step 19 (No2)
   0.00750751 prot_Q03175 [cytoplasm] + pmet_r_0299 [lipid particle] -> diphosphate [lipid particle] + docosaprenyl diphosphate [lipid particle]
   Genes: SRT1 [YMR101C]

807. citrate synthase (No1)
   pmet_r_0300 [mitochondrion] + 1.96587e-06 prot_P00890 [cytoplasm] -> citrate [mitochondrion] + CoA [mitochondrion] + H+ [mitochondrion]
   Genes: CIT1 [YNR001C]

808. AKG transporter, mitochonrial
   2-oxoglutarate [cytoplasm] + citrate [mitochondrion] -> 2-oxoglutarate [mitochondrion] + citrate [cytoplasm]
   Genes: YHM2 [YMR241W]

809. oxoglutarate/malate exchange
   (S)-malate [cytoplasm] + 2-oxoglutarate [mitochondrion] -> (S)-malate [mitochondrion] + 2-oxoglutarate [cytoplasm]
   Genes: ODC2 [YOR222W] or ODC1 [YPL134C]

810. citrate transport
   (S)-malate [mitochondrion] + citrate [cytoplasm] -> (S)-malate [cytoplasm] + citrate [mitochondrion]
   Genes: CTP1 [YBR291C]

811. malate transport
   (S)-malate [cytoplasm] + phosphate [mitochondrion] -> (S)-malate [mitochondrion] + phosphate [cytoplasm]
   Genes: DIC1 [YLR348C]

812. citrate/malate antiport
   (S)-malate [cytoplasm] + citrate [peroxisome] -> (S)-malate [peroxisome] + citrate [cytoplasm]

813. malate/oxaloacetate shuttle
   (S)-malate [peroxisome] + oxaloacetate [cytoplasm] -> (S)-malate [cytoplasm] + oxaloacetate [peroxisome]

814. citrate transport (reversible)
   (S)-malate [cytoplasm] + citrate [mitochondrion] -> (S)-malate [mitochondrion] + citrate [cytoplasm]
   Genes: CTP1 [YBR291C]

815. citrate transport
   citrate [cytoplasm] + phosphoenolpyruvate [mitochondrion] -> citrate [mitochondrion] + phosphoenolpyruvate [cytoplasm]
   Genes: CTP1 [YBR291C]

816. citrate transport (reversible)
   citrate [mitochondrion] + phosphoenolpyruvate [cytoplasm] -> citrate [cytoplasm] + phosphoenolpyruvate [mitochondrion]
   Genes: CTP1 [YBR291C]

817. citrate transport
   citrate [cytoplasm] + isocitrate [mitochondrion] -> citrate [mitochondrion] + isocitrate [cytoplasm]
   Genes: CTP1 [YBR291C]

818. citrate transport (reversible)
   citrate [mitochondrion] + isocitrate [cytoplasm] -> citrate [cytoplasm] + isocitrate [mitochondrion]
   Genes: CTP1 [YBR291C]

819. citrate/isocitrate antiport
   citrate [cytoplasm] + isocitrate [peroxisome] -> citrate [peroxisome] + isocitrate [cytoplasm]

820. citrate/isocitrate antiport (reversible)
   citrate [peroxisome] + isocitrate [cytoplasm] -> citrate [cytoplasm] + isocitrate [peroxisome]

821. AKG transporter, mitochonrial (reversible)
   2-oxoglutarate [mitochondrion] + citrate [cytoplasm] -> 2-oxoglutarate [cytoplasm] + citrate [mitochondrion]
   Genes: YHM2 [YMR241W]

822. 2-oxoadipate and 2-oxoglutarate transport
   2-oxoadipic acid [mitochondrion] + 2-oxoglutarate [cytoplasm] -> 2-oxoadipic acid [cytoplasm] + 2-oxoglutarate [mitochondrion]
   Genes: ODC2 [YOR222W] or ODC1 [YPL134C]

823. 2-oxoadipate and 2-oxoglutarate transport (reversible)
   2-oxoadipic acid [cytoplasm] + 2-oxoglutarate [mitochondrion] -> 2-oxoadipic acid [mitochondrion] + 2-oxoglutarate [cytoplasm]
   Genes: ODC2 [YOR222W] or ODC1 [YPL134C]

824. 2-oxoglutarate transport
   2-oxoglutarate [cytoplasm] -> 2-oxoglutarate [nucleus]

825. 2-oxoglutarate transport (reversible)
   2-oxoglutarate [nucleus] -> 2-oxoglutarate [cytoplasm]

826. AKG transporter, peroxisome
   2-oxoglutarate [cytoplasm] -> 2-oxoglutarate [peroxisome]

827. AKG transporter, peroxisome (reversible)
   2-oxoglutarate [peroxisome] -> 2-oxoglutarate [cytoplasm]

828. alpha-ketoglutarate/malate transporter
   (S)-malate [extracellular] + 2-oxoglutarate [cytoplasm] -> (S)-malate [cytoplasm] + 2-oxoglutarate [extracellular]

829. alpha-ketoglutarate/malate transporter (reversible)
   (S)-malate [cytoplasm] + 2-oxoglutarate [extracellular] -> (S)-malate [extracellular] + 2-oxoglutarate [cytoplasm]

830. L-malate transport
   (S)-malate [extracellular] -> (S)-malate [cytoplasm]

831. L-malate transport (reversible)
   (S)-malate [cytoplasm] -> (S)-malate [extracellular]

832. malate/oxaloacetate shuttle (reversible)
   (S)-malate [cytoplasm] + oxaloacetate [peroxisome] -> (S)-malate [peroxisome] + oxaloacetate [cytoplasm]

833. citrate/malate antiport (reversible)
   (S)-malate [peroxisome] + citrate [cytoplasm] -> (S)-malate [cytoplasm] + citrate [peroxisome]

834. oxaloacetate transport
   H+ [cytoplasm] + oxaloacetate [cytoplasm] -> H+ [mitochondrion] + oxaloacetate [mitochondrion]
   Genes: OAC1 [YKL120W]

Subsystem: Transport